# Cardiolipin Biosynthesis CL(20:4(5Z,8Z,11Z,14Z)/16:1(9Z)/20:3(11Z,14Z,17Z)/20:5(5Z,8Z,11Z,14Z,17Z)) (SMP0236503)

Organism: Homo sapiens
Category: Metabolite Pathway / Metabolic

## Reactions among these elements
1. Dihydroxyacetone phosphate + NADH => Glycerol 3-phosphate + NAD; catalysed by Glycerol-3-phosphate dehydrogenase [NAD(+)], cytoplasmic (GPD1)
2. Arachidonyl-CoA + Glycerol 3-phosphate => Coenzyme A + LysoPA(20:4(5Z,8Z,11Z,14Z)/0:0); catalysed by Glycerol-3-phosphate acyltransferase (GPAM)
3. LysoPA(20:4(5Z,8Z,11Z,14Z)/0:0) + Palmitoleyl-CoA => PA(20:4(5Z,8Z,11Z,14Z)/16:1(9Z)) + Coenzyme A; catalysed by 1-Acyl-sn-glycerol-3-phosphate acyltransferase epsilon (AGPAT5)
4. Cytidine triphosphate + PA(20:4(5Z,8Z,11Z,14Z)/16:1(9Z)) => Pyrophosphate + CDP-DG(20:4(5Z,8Z,11Z,14Z)/16:1(9Z)); catalysed by Phosphatidate cytidylyltransferase 2 (CDS2)
5. CDP-DG(20:4(5Z,8Z,11Z,14Z)/16:1(9Z)) + Glycerol 3-phosphate => PGP(20:4(5Z,8Z,11Z,14Z)/16:1(9Z)) + Cytidine monophosphate; catalysed by CDP-diacylglycerol--glycerol-3-phosphate 3-phosphatidyltransferase, mitochondrial (PGS1)

## Proteins
Glycerol-3-phosphate dehydrogenase [NAD(+)], cytoplasmic (GPD1, P21695); 1-Acyl-sn-glycerol-3-phosphate acyltransferase epsilon (AGPAT5, Q9NUQ2); Phosphatidate cytidylyltransferase 2 (CDS2, O95674); CDP-diacylglycerol--glycerol-3-phosphate 3-phosphatidyltransferase, mitochondrial (PGS1, Q32NB8); Phosphatidylglycerophosphatase and protein-tyrosine phosphatase 1 (PTPMT1, Q8WUK0); Cardiolipin synthase (CRLS1, Q9UJA2); Glycerol-3-phosphate acyltransferase

## Genes in the diagram
GPAM

## Metabolites
Arachidonyl-CoA; CDP-DG(20:4(5Z,8Z,11Z,14Z)/16:1(9Z)); Coenzyme A; Cytidine monophosphate; Cytidine triphosphate; Dihydroxyacetone phosphate; Glycerol 3-phosphate; Hydrogen Ion; LysoPA(20:4(5Z,8Z,11Z,14Z)/0:0); NAD; NADH; PA(20:4(5Z,8Z,11Z,14Z)/16:1(9Z)); Palmitoleyl-CoA; PG(16:0/16:0); PGP(20:4(5Z,8Z,11Z,14Z)/16:1(9Z)); Phosphate; Pyrophosphate; Water

## Summary
Cardiolipin (CL) is an important component of the inner mitochondrial membrane where it constitutes about 20% of the total lipid composition. It is essential for the optimal function of numerous enzymes that are involved in mitochondrial energy metabolism (Wikipedia). Cardiolipin biosynthesis occurs mainly in the mitochondria, but there also exists an alternative synthesis route for CDP-diacylglycerol that takes place in the endoplasmic reticulum. This second route may supplement this pathway. All membrane-localized enzymes are coloured dark green in the image. First, dihydroxyacetone phosphate (or glycerone phosphate) from glycolysis is used by the cytosolic enzyme glycerol-3-phosphate dehydrogenase [NAD(+)] to synthesize sn-glycerol 3-phosphate. Second, the mitochondrial outer membrane enzyme glycerol-3-phosphate acyltransferase esterifies an acyl-group to the sn-1 position of sn-glycerol 3-phosphate to form 1-acyl-sn-glycerol 3-phosphate (lysophosphatidic acid or LPA). Third, the enzyme 1-acyl-sn-glycerol-3-phosphate acyltransferase converts LPA into phosphatidic acid (PA or 1,2-diacyl-sn-glycerol 3-phosphate) by esterifying an acyl-group to the sn-2 position of the glycerol backbone. PA is then transferred to the inner mitochondrial membrane to continue cardiolipin synthesis. Fourth, magnesium-dependent phosphatidate cytidylyltransferase catalyzes the conversion of PA into CDP-diacylglycerol. Fifth, CDP-diacylglycerol--glycerol-3-phosphate 3-phosphatidyltransferase synthesizes phosphatidylglycerophosphate (PGP). Sixth, phosphatidylglycerophosphatase and protein-tyrosine phosphatase dephosphorylates PGP to form phosphatidylglycerol (PG). Last, cardiolipin synthase catalyzes the synthesis of cardiolipin by transferring a phosphatidyl group from a second CDP-diacylglycerol to PG. It requires a divalent metal cation cofactor.

## References
PMID 16678169, PMID 21173190, PMID 22409430, PMID 16460752, PMID 24549054, PMID 7772607, PMID 14702039, PMID 17974005